gondoate biosynthesis (anaerobic) in an organism or community that the file does not name
Subsystem of bin_141 (David-Lee86/min-com-choc), a genome-scale metabolic model of an organism or community that the file does not name. It holds 4 reactions and 6 genes.

- an oleoyl-[acp] + a malonyl-[acp] + H+ -> an (11Z)-3-oxo-icos-11-enoyl-[acp] + a soluble [acyl-carrier protein] + CO2 in the cytosol. RXN-16629, encoded by bin_141_contig5_681779_682837_-.
- an (11Z)-3-oxo-icos-11-enoyl-[acp] + NADPH + H+ -> a (3R,11Z)-3-hydroxy-icos-11-enoyl-[acp] + NADP+ in the cytosol. RXN-16630, encoded by (bin_141_contig2_25165_25896_-) or (bin_141_contig5_683697_684440_-).
- a (3R,11Z)-3-hydroxy-icos-11-enoyl-[acp] -> a (2E,11Z)-icosa-2,11-dienoyl-[acp] + H2O in the cytosol. RXN-16631, encoded by bin_141_contig5_174768_175244_+.
- a (2E,11Z)-icosa-2,11-dienoyl-[acp] + NADH + H+ -> a gondoyl-[acp] + NAD+ in the cytosol. RXN-16632, encoded by (bin_141_contig5_660708_661547_+) or (bin_141_contig5_637722_638705_+).

Genes: bin_141_contig5_174768_175244_+, bin_141_contig5_681779_682837_-, bin_141_contig5_660708_661547_+, bin_141_contig5_637722_638705_+, bin_141_contig2_25165_25896_-, bin_141_contig5_683697_684440_-